filtered-Reactions.tbl (DriesClose/Validation-PaRMMoSaHN): alpha-tomatine degradation
Organism: an organism or community that the file does not name
15 reactions and 2 genes.

reaction | equation | compartment | EC | gene rule | PMID
cellobiose glucohydrolase | H2O + CELB -> 2 beta-D-Glucose | cytosol | 3.2.1.21 | BPNJPA_02445 or BPNJPA_09500 | -
cellobiose glucohydrolase | H2O + CELB -> 2 D-Glucose | cytosol | 3.2.1.21 | BPNJPA_02445 or BPNJPA_09500 | -
beta-glucosidase (methyl-alpha-D-glucoside) | H2O + alpha-Methyl-D-glucoside <-> D-Glucose + Methanol | cytosol | 3.2.1.21 | BPNJPA_02445 or BPNJPA_09500 | -
beta-glucosidase | H2O + beta-Methylglucoside <-> D-Glucose + Methanol | cytosol | 3.2.1.21 | BPNJPA_02445 or BPNJPA_09500 | -
beta-D-Glucosyl-2-coumarinate glucohydrolase | H2O + beta-D-Glucosyl-2-coumarinate -> D-Glucose + 2-Coumarinate | cytosol | 3.2.1.21 | BPNJPA_02445 or BPNJPA_09500 | -
D-Glucoside glucohydrolase | H2O + D-Glucoside -> D-Glucose + ROH | cytosol | 3.2.1.21 | BPNJPA_02445 or BPNJPA_09500 | -
Cyanoglycoside glucohydrolase | H2O + Cyanoglycoside -> D-Glucose + Cyanohydrin | cytosol | 3.2.1.21 | BPNJPA_02445 or BPNJPA_09500 | -
cellobiose glucohydrolase | H2O + beta-Cellobiose -> 2 beta-D-Glucose | cytosol | 3.2.1.21 | BPNJPA_02445 or BPNJPA_09500 | -
cellobiose glucohydrolase | H2O + alpha-Cellobiose -> 2 ALPHA-D-GLUCOSE | cytosol | 3.2.1.21 | BPNJPA_02445 or BPNJPA_09500 | -
Cyanoglycoside glucohydrolase | H2O + Cyanoglycoside -> beta-D-Glucose + Cyanohydrin | cytosol | 3.2.1.21 | BPNJPA_02445 or BPNJPA_09500 | -
Cyanoglycoside glucohydrolase | H2O + Cyanoglycoside -> Cyanohydrin + ALPHA-D-GLUCOSE | cytosol | 3.2.1.21 | BPNJPA_02445 or BPNJPA_09500 | -
beta-D-Glucosyl-2-coumarinate glucohydrolase | H2O + beta-D-Glucosyl-2-coumarinate -> beta-D-Glucose + 2-Coumarinate | cytosol | 3.2.1.21 | BPNJPA_02445 or BPNJPA_09500 | -
beta-D-Glucosyl-2-coumarinate glucohydrolase | H2O + beta-D-Glucosyl-2-coumarinate -> 2-Coumarinate + ALPHA-D-GLUCOSE | cytosol | 3.2.1.21 | BPNJPA_02445 or BPNJPA_09500 | -
1,4-beta-D-Glucan glucohydrolase | H2O + Cellulose -> beta-D-Glucose | cytosol | 3.2.1.21 | BPNJPA_02445 or BPNJPA_09500 | -
Extracellular cellulose degradation | 499 H2O + Cellulose-e0 -> 500 D-Glucose | extracellular space | 3.2.1.21 | BPNJPA_02445 or BPNJPA_09500 | -